Thiamine metabolism in Corynebacterium deserti GIMN1.010
Subsystem of KBase model GCF_001277995.1, a genome-scale metabolic model of Corynebacterium deserti GIMN1.010. It holds 7 reactions and 6 genes.
The model file names no subsystems; reactions are grouped by the subsystem or pathway that their identifiers have in BiGG, VMH, KEGG or MetaCyc, so a group may be only a fragment of its pathway.

- ATP + Toxopyrimidine <=> ADP + H+ + 4-Amino-5-phosphomethyl-2-methylpyrimidine in the cytosol. ATP:4-amino-5-hydroxymethyl-2-methylpyrimidine 5-phosphotransferase (EC 2.7.1.49), encoded by CDES_RS06785.
- ATP + H+ + 4-Amino-5-phosphomethyl-2-methylpyrimidine <=> ADP + 4-Amino-2-methyl-5-diphosphomethylpyrimidine in the cytosol. ATP:4-amino-2-methyl-5-phosphomethylpyrimidine phosphotransferase (EC 2.7.4.7), encoded by CDES_RS06785.
- 4-Methyl-5--2-phosphoethyl-thiazole + 4-Amino-2-methyl-5-diphosphomethylpyrimidine <=> PPi + Thiamine phosphate in the cytosol. 2-methyl-4-amino-5-hydroxymethylpyrimidine-diphosphate:4-methyl-5-(2-phosphoethyl)-thiazole 2-methyl-4-aminopyridine-5-methenyltransferase (EC 2.5.1.3), encoded by CDES_RS08835.
- ATP + H+ + Thiamine phosphate <=> ADP + TPP in the cytosol. ATP:thiamin-phosphate phosphotransferase (EC 2.7.4.16), encoded by CDES_RS06205.
- Glycine => 3 H+ + Iminoglycine in the cytosol. glycine oxidase (EC 1.4.3.19), encoded by CDES_RS08840.
- Pyruvate + H+ + Glyceraldehyde3-phosphate => CO2 + 1-deoxy-D-xylulose5-phosphate in the cytosol. 1-Deoxy-D-xylulose-5-phosphate pyruvate-lyase (carboxylating) (EC 2.2.1.7), encoded by CDES_RS08160.
- ATP + 4-Methyl-5--2-hydroxyethyl-thiazole <=> ADP + H+ + 4-Methyl-5--2-phosphoethyl-thiazole in the cytosol. ATP:4-methyl-5-(2-hydroxyethyl)-thiazole 2-phosphotransferase (EC 2.7.1.50), encoded by CDES_RS06790.

Genes: CDES_RS08835, CDES_RS06785, CDES_RS08840, CDES_RS08160, CDES_RS06790, CDES_RS06205